AGORA2 Streptococcus agalactiae CCUG 30636: Histidine metabolism
Organism: Streptococcus agalactiae CCUG 30636
13 reactions and 6 genes.

reaction | equation | compartment | EC | gene rule | PMID
ATPPRT: ATP phosphoribosyltransferase | ATP + 5-Phospho-alpha-D-ribose 1-diphosphate -> Diphosphate + 1-(5-Phosphoribosyl)-ATP | cytosol | 2.4.2.17 | - | -
PRATPP: phosphoribosyl-ATP pyrophosphatase | H2O + 1-(5-Phosphoribosyl)-ATP -> H+ + Diphosphate + 1-(5-Phosphoribosyl)-AMP | cytosol | 3.6.1.31 | - | -
PRAMPC: phosphoribosyl-AMP cyclohydrolase | H2O + 1-(5-Phosphoribosyl)-AMP -> 1-(5-Phosphoribosyl)-5-[(5-phosphoribosylamino)methylideneamino]imidazole-4-carboxamide | cytosol | 3.5.4.19 | - | -
PRMICI: 1-(5-phosphoribosyl)-5-[(5-phosphoribosylamino)methylideneamino)imidazole-4-carboxamide isomerase | 1-(5-Phosphoribosyl)-5-[(5-phosphoribosylamino)methylideneamino]imidazole-4-carboxamide <-> 5-[(5-phospho-1-deoxyribulos-1-ylamino)methylideneamino]-1-(5-phosphoribosyl)imidazole-4-carboxamide | cytosol | 5.3.1.16 | - | -
IG3PS: Imidazole-glycerol-3-phosphate synthase | L-glutamine + 5-[(5-phospho-1-deoxyribulos-1-ylamino)methylideneamino]-1-(5-phosphoribosyl)imidazole-4-carboxamide -> 5-Amino-1-(5-Phospho-D-ribosyl)imidazole-4-carboxamide + D-erythro-1-(Imidazol-4-yl)glycerol 3-phosphate + L-glutamate + H+ | cytosol | 2.4.2.- | - | -
IGPDH: imidazoleglycerol-phosphate dehydratase | D-erythro-1-(Imidazol-4-yl)glycerol 3-phosphate -> H2O + 3-(Imidazol-4-yl)-2-oxopropyl phosphate | cytosol | 4.2.1.19 | - | -
HSTPTr: Histidinol-phosphate aminotransferase (EC 2.6.1.9) | 2-Oxoglutarate + L-Histidinol phosphate <-> L-glutamate + 3-(Imidazol-4-yl)-2-oxopropyl phosphate | cytosol | 2.6.1.9 | - | -
FGLU: formimidoylglutamase | N-Formimidoyl-L-glutamate + H2O + H+ -> Formamide + L-glutamate | cytosol | 3.5.3.8 | SAG0057_RS114610 | -
HISTP: histidinol-phosphatase | H2O + L-Histidinol phosphate -> L-Histidinol + phosphate | cytosol | 3.1.3.15 | 1105257.3.1301_11.peg | -
HISTD: histidinol dehydrogenase | H2O + L-Histidinol + 2 NAD+ -> 3 H+ + L-histidine + 2 NADH | cytosol | 1.1.1.23 | - | -
HISDC: Histidine Decarboxylase | H+ + L-histidine -> CO2 + Histamine | cytosol | 4.1.1.22, 4.1.1.28 | SAG0057_RS113570 or WP_000019267.1 | -
IMACTD: Imidazole Acetaldeyde Dehydrogenase | H2O + imidazole-4-acetaldehyde + NAD+ -> 2 H+ + imidazol-4-ylacetate + NADH | cytosol | 1.2.1.3 | WP_000323650.1 | -
NFASPAH: N-Formyl-L-aspartate amidohydrolase | H2O + N-Formyl-L-aspartate <-> L-aspartate + Formate | cytosol | - | SAG0057_RS117305 | -